A KEGG organism pathway
Organism: Mucilaginibacter sp. PAMC 26640 (Prokaryotes > Bacteria > Bacteroidota > Mucilaginibacter)
Derived from the reference map by orthology, which does not show that the pathway is active here.

Reactions:
Cyclohexane-1-carboxylate => trans-4-Hydroxycyclohexanecarboxylate. Cyclohexane-1-carboxylate + 2 Reduced ferredoxin + Oxygen + 2 H+ <=> trans-4-Hydroxycyclohexanecarboxylate + 2 Oxidized ferredoxin + H2O (R13327, EC 1.14.15.40). Catalysed by ferredoxin, 2Fe-2S: A0256_12260.
Catechol => 2-Hydroxymuconate semialdehyde. Catechol + Oxygen <=> 2-Hydroxymuconate semialdehyde (R00816, EC 1.13.11.2). Catalysed by catechol 2,3-dioxygenase: A0256_24200.
Glutaryl-CoA => Crotonoyl-CoA. Glutaryl-CoA + Electron-transferring flavoprotein <=> Crotonoyl-CoA + Reduced electron-transferring flavoprotein + CO2 (R02488, EC 1.3.8.6). Catalysed by glutaryl-CoA dehydrogenase: A0256_15820.
(S)-3-Hydroxybutanoyl-CoA => Acetoacetyl-CoA. (S)-3-Hydroxybutanoyl-CoA + NADP+ <=> Acetoacetyl-CoA + NADPH + H+ (R01976, EC 1.1.1.157). Catalysed by 3-hydroxybutyryl-CoA dehydrogenase: A0256_15840.
Acetoacetyl-CoA => Acetyl-CoA. 2 Acetyl-CoA <=> CoA + Acetoacetyl-CoA (R00238, EC 2.3.1.9). Catalysed by acetyl-CoA C-acetyltransferase: A0256_17840.
3-Sulfocatechol => 2-Hydroxymuconate. 3-Sulfocatechol + Oxygen + H2O <=> 2-Hydroxymuconate + Sulfite (R07795, EC 1.13.11.2). Catalysed by catechol 2,3-dioxygenase: A0256_24200.

This pathway is Benzoate degradation - Mucilaginibacter sp. PAMC 26640.
KEGG pathway mup00362
Class: Metabolism > Xenobiotics biodegradation and metabolism
